Organism: Campylobacter jejuni RM1221
Category: Metabolite Pathway / Metabolic
Propagated by homology from SMP0000993

Description:
The pathway starts with a 3-phosphoglyceric acid interacting with an NAD driven D-3-phosphoglycerate dehydrogenase / α-ketoglutarate reductase resulting in an NADH, a hydrogen ion and a phosphohydroxypyruvic acid. This compound then interacts with an L-glutamic acid through a 3-phosphoserine aminotransferase / phosphohydroxythreonine aminotransferase resulting in a oxoglutaric acid and a DL-D-phosphoserine. The latter compound then interacts with a water molecule through a phosphoserine phosphatase resulting in a phosphate and an L-serine. The L-serine interacts with an acetyl-coa through a serine acetyltransferase resulting in a release of a Coenzyme A and a O-Acetylserine. The O-acetylserine then interacts with a hydrogen sulfide through a O-acetylserine sulfhydrylase A resulting in an acetic acid, a hydrogen ion and an L-cysteine

Pathway: Secondary Metabolites: Cysteine Biosynthesis from Serine (SMP0645255)